A KEGG organism pathway
Organism: Rhincodon typus (whale shark) (Eukaryotes > Animals > other Vertebrates > Cartilaginous fishes)
Derived from the reference map by orthology, which does not show that the pathway is active here.

## Reaction sequence 1
(1) ADP => dADP. dADP + Thioredoxin disulfide + H2O <=> Thioredoxin + ADP (R02017, EC 1.17.4.1). Catalysed by ribonucleoside-diphosphate reductase subunit M1: rrm1 (109936713); ribonucleoside-diphosphate reductase subunit M2: rrm2l (109915267), 109921474.
(2) dADP <=> dATP. ATP + dADP <=> ADP + dATP (R01137, EC 2.7.4.6). Catalysed by nucleoside-diphosphate kinase: nme3 (109915595), 109917651, nme4 (109928656), 109932516.
(3) New starting compound: GDP => dGDP. dGDP + Thioredoxin disulfide + H2O <=> GDP + Thioredoxin (R02019, EC 1.17.4.1). Catalysed by ribonucleoside-diphosphate reductase subunit M1: rrm1; ribonucleoside-diphosphate reductase subunit M2: rrm2l, 109921474.
(4) dGDP <=> dGTP. ATP + dGDP <=> ADP + dGTP (R01857, EC 2.7.4.6). Catalysed by nucleoside-diphosphate kinase: nme3, 109917651, nme4, 109932516.
(5) New starting compound: CDP => dCDP. dCDP + Thioredoxin disulfide + H2O <=> Thioredoxin + CDP (R02024, EC 1.17.4.1). Catalysed by ribonucleoside-diphosphate reductase subunit M1: rrm1; ribonucleoside-diphosphate reductase subunit M2: rrm2l, 109921474.
(6) dCDP <=> dCTP. ATP + dCDP <=> ADP + dCTP (R02326, EC 2.7.4.6). Catalysed by nucleoside-diphosphate kinase: nme3, 109917651, nme4, 109932516.
(7) New starting compound: UDP <=> dUDP. dUDP + Thioredoxin disulfide + H2O <=> Thioredoxin + UDP (R02018, EC 1.17.4.1). Catalysed by ribonucleoside-diphosphate reductase subunit M1: rrm1; ribonucleoside-diphosphate reductase subunit M2: rrm2l, 109921474.
(8) dUDP <=> dUTP. ATP + dUDP <=> ADP + dUTP (R02331, EC 2.7.4.6). Catalysed by nucleoside-diphosphate kinase: nme3, 109917651, nme4, 109932516.

## Reaction sequence 2
(1) AMP => IMP. AMP + H2O <=> IMP + Ammonia (R00181, EC 3.5.4.6). Catalysed by AMP deaminase: ampd3a (109915745), ampd1 (109917329), 109931797.
(2) IMP => Inosine. IMP + H2O <=> Inosine + Orthophosphate (R01126, EC 3.1.3.5). Catalysed by 5'-nucleotidase: 109915379, 109917191, 109920523, 109925366, 109927690; 5'-nucleotidase: nt5e (109919227).
(3) From the substrate of step 1: AMP => Adenosine. AMP + H2O <=> Adenosine + Orthophosphate (R00183, EC 3.1.3.5). Catalysed by 5'-nucleotidase: 109915379, 109917191, 109920523, 109925366, 109927690; 5'-nucleotidase: nt5e.
(4) Adenosine => Inosine. Adenosine + H2O <=> Inosine + Ammonia (R01560, EC 3.5.4.4). Catalysed by adenosine deaminase: ada (109927439), 109934315; purine-nucleoside/S-methyl-5'-thioadenosine phosphorylase / adenosine deaminase: lacc1 (109918112).
(5) Inosine <=> Hypoxanthine. Inosine + Orthophosphate <=> Hypoxanthine + alpha-D-Ribose 1-phosphate (R01863, EC 2.4.2.1). Catalysed by purine-nucleoside phosphorylase: pnp6 (109913451), pnp4a (109916733); purine-nucleoside/S-methyl-5'-thioadenosine phosphorylase / adenosine deaminase: lacc1.
(6) Hypoxanthine => Xanthine. Hypoxanthine + NAD+ + H2O <=> Xanthine + NADH + H+ (R01768, EC 1.17.1.4). Catalysed by xanthine dehydrogenase/oxidase: 109930681. Alternatively: Hypoxanthine + Oxygen + H2O <=> Xanthine + Hydrogen peroxide (R01769, EC 1.17.3.2). Catalysed by xanthine dehydrogenase/oxidase: 109930681.
(7) Xanthine => Urate. Xanthine + NAD+ + H2O <=> Urate + NADH + H+ (R02103, EC 1.17.1.4). Catalysed by xanthine dehydrogenase/oxidase: 109930681. Alternatively: Xanthine + H2O + Oxygen <=> Urate + Hydrogen peroxide (R02107, EC 1.17.3.2). Catalysed by xanthine dehydrogenase/oxidase: 109930681.

## Reaction sequence 3
(1) UDP <=> dUDP. Reaction R02018 (rrm1, rrm2l, 109921474), as in step 7 of reaction sequence 1.
(2) dUDP <=> dUTP. Reaction R02331 (nme3, 109917651, nme4, 109932516), as in step 8 of reaction sequence 1.
(3) dUTP => dUMP. dUTP + H2O <=> dUMP + Diphosphate (R02100, EC 3.6.1.23). Catalysed by dUTP diphosphatase: 109912825.
(4) dUMP => dTMP. dUMP + 5,10-Methylenetetrahydrofolate <=> Dihydrofolate + dTMP (R02101, EC 2.1.1.45). Catalysed by thymidylate synthase: tyms (109915727).
(5) dTMP => dTDP. ATP + dTMP <=> ADP + dTDP (R02094, EC 2.7.4.9). Catalysed by dTMP kinase: dtymk (109923787).
(6) dTDP <=> dTTP. ATP + dTDP <=> ADP + dTTP (R02093, EC 2.7.4.6). Catalysed by nucleoside-diphosphate kinase: nme3, 109917651, nme4, 109932516.

## Reaction sequence 4
(1) IMP => N6-(1,2-Dicarboxyethyl)-AMP. GTP + IMP + L-Aspartate <=> GDP + Orthophosphate + N6-(1,2-Dicarboxyethyl)-AMP (R01135, EC 6.3.4.4). Catalysed by adenylosuccinate synthase: adss1 (109915957), 109922595, 109939021.
(2) N6-(1,2-Dicarboxyethyl)-AMP => AMP. N6-(1,2-Dicarboxyethyl)-AMP <=> Fumarate + AMP (R01083, EC 4.3.2.2). Catalysed by adenylosuccinate lyase: adsl (109920550).
(3) AMP <=> ADP. ATP + AMP <=> 2 ADP (R00127, EC 2.7.4.3). Catalysed by adenylate kinase: ak7b (109911153), ak1 (109920268), ak5 (109922015), 109923798, ak2 (109928598). Alternatively: Nucleoside triphosphate + AMP <=> NDP + ADP (R00333, EC 2.7.4.10). Catalysed by nucleoside-triphosphate--adenylate kinase: ak3 (109920018).
(4) ADP <=> ATP. ATP + NDP <=> ADP + Nucleoside triphosphate (R00331, EC 2.7.4.6). Catalysed by nucleoside-diphosphate kinase: nme3, 109917651, nme4, 109932516.

## Reaction sequence 5
(1) IMP => Xanthosine 5'-phosphate. IMP + NAD+ + H2O <=> Xanthosine 5'-phosphate + NADH + H+ (R01130, EC 1.1.1.205). Catalysed by IMP dehydrogenase: 109921137, 109926425.
(2) Xanthosine 5'-phosphate => GMP. ATP + Xanthosine 5'-phosphate + Ammonia <=> AMP + Diphosphate + GMP (R01230, EC 6.3.5.2). Catalysed by GMP synthase (glutamine-hydrolysing): gmps (109933556). Alternatively: ATP + Xanthosine 5'-phosphate + L-Glutamine + H2O <=> AMP + Diphosphate + GMP + L-Glutamate (R01231, EC 6.3.5.2). Catalysed by GMP synthase (glutamine-hydrolysing): gmps.
(3) GMP <=> GDP. ATP + GMP <=> ADP + GDP (R00332, EC 2.7.4.8). Catalysed by guanylate kinase: 109933309.
(4) GDP <=> GTP. ATP + GDP <=> ADP + GTP (R00330, EC 2.7.4.6). Catalysed by nucleoside-diphosphate kinase: nme3, 109917651, nme4, 109932516.

## Reaction sequence 6
(1) UMP <=> UDP. ATP + UMP <=> ADP + UDP (R00158, EC 2.7.4.14). Catalysed by UMP-CMP kinase: cmpk1 (109933953); UMP-CMP kinase 2, mitochondrial: cmpk2 (109930662).
(2) UDP <=> UTP. ATP + UDP <=> ADP + UTP (R00156, EC 2.7.4.6). Catalysed by nucleoside-diphosphate kinase: nme3, 109917651, nme4, 109932516.
(3) UTP => CTP. ATP + UTP + Ammonia <=> ADP + Orthophosphate + CTP (R00571, EC 6.3.4.2). Catalysed by CTP synthase: 109927555. Alternatively: ATP + UTP + L-Glutamine + H2O <=> ADP + Orthophosphate + CTP + L-Glutamate (R00573, EC 6.3.4.2). Catalysed by CTP synthase: 109927555.
(4) CTP <=> CDP. ATP + CDP <=> ADP + CTP (R00570, EC 2.7.4.6). Catalysed by nucleoside-diphosphate kinase: nme3, 109917651, nme4, 109932516.

## Reaction sequence 7
(1) GMP => Guanosine. GMP + H2O <=> Guanosine + Orthophosphate (R01227, EC 3.1.3.5). Catalysed by 5'-nucleotidase: 109915379, 109917191, 109920523, 109925366, 109927690; 5'-nucleotidase: nt5e.
(2) Guanosine <=> Guanine. Guanosine + Orthophosphate <=> Guanine + alpha-D-Ribose 1-phosphate (R02147, EC 2.4.2.1). Catalysed by purine-nucleoside phosphorylase: pnp6, pnp4a; purine-nucleoside/S-methyl-5'-thioadenosine phosphorylase / adenosine deaminase: lacc1.
(3) Guanine => Xanthine. Guanine + H2O <=> Xanthine + Ammonia (R01676, EC 3.5.4.3). Catalysed by guanine deaminase: 109913888.
(4) Xanthine => Urate. Reaction R02103 (109930681), as in step 7 of reaction sequence 2. Alternatively: Reaction R02107 (109930681), as in step 7 of reaction sequence 2.

## Further reactions
* ADP => AMP. ADP + H2O <=> AMP + Orthophosphate (R00122, EC 3.6.1.5). Catalysed by apyrase: entpd3 (109910493), entpd1 (109912690), 109913361.
* Adenine <=> AMP. AMP + Diphosphate <=> Adenine + 5-Phospho-alpha-D-ribose 1-diphosphate (R00190, EC 2.4.2.7). Catalysed by adenine phosphoribosyltransferase: aprt (109919498).
* Hypoxanthine => IMP. IMP + Diphosphate <=> Hypoxanthine + 5-Phospho-alpha-D-ribose 1-diphosphate (R01132, EC 2.4.2.8). Catalysed by hypoxanthine phosphoribosyltransferase: 109917861, hprt1 (109924228).
* GDP => GMP. GDP + H2O <=> GMP + Orthophosphate (R00328, EC 3.6.1.5, 3.6.1.6). Catalysed by apyrase: entpd3, entpd1, 109913361; ectonucleoside triphosphate diphosphohydrolase 5/6: entpd6 (109918689); soluble calcium-activated nucleotidase 1: 109931464; ectonucleoside triphosphate diphosphohydrolase 4: entpd4 (109923459), 109923666.
* GMP => IMP. IMP + Ammonia + NADP+ <=> GMP + NADPH + H+ (R01134, EC 1.7.1.7). Catalysed by GMP reductase: 109925431, 109931158.
* Deoxyguanosine => dGMP. ATP + Deoxyguanosine <=> ADP + dGMP (R01967, EC 2.7.1.113). Catalysed by deoxycitidine/deoxyadenosine/deoxyguanosine kinase: zgc:110540 (109932976).
* dGMP => Deoxyguanosine. dGMP + H2O <=> Deoxyguanosine + Orthophosphate (R01968, EC 3.1.3.5, 3.1.3.89). Catalysed by 5'-nucleotidase: 109915379, 109917191, 109920523, 109925366, 109927690; 5'-deoxynucleotidase: hddc2 (109928143); 5'-nucleotidase: nt5e.
* Deoxyguanosine <=> Guanine. Deoxyguanosine + Orthophosphate <=> Guanine + 2-Deoxy-D-ribose 1-phosphate (R01969, EC 2.4.2.1). Catalysed by purine-nucleoside phosphorylase: pnp6, pnp4a.
* Guanine => GMP. GMP + Diphosphate <=> Guanine + 5-Phospho-alpha-D-ribose 1-diphosphate (R01229, EC 2.4.2.8). Catalysed by hypoxanthine phosphoribosyltransferase: 109917861, hprt1.
* dGMP <=> dGDP. ATP + dGMP <=> ADP + dGDP (R02090, EC 2.7.4.8). Catalysed by guanylate kinase: 109933309.
* CDP => CMP. CDP + H2O <=> CMP + Orthophosphate (R00514, EC 3.6.1.5). Catalysed by apyrase: entpd3, entpd1, 109913361.
* UMP => Uridine. UMP + H2O <=> Uridine + Orthophosphate (R00963, EC 3.1.3.5). Catalysed by 5'-nucleotidase: 109915379, 109917191, 109920523, 109925366, 109927690; 5'-nucleotidase: nt5e.
* Uridine => UMP. ATP + Uridine <=> ADP + UMP (R00964, EC 2.7.1.48). Catalysed by uridine kinase: 109912523, 109913516, 109925380, si:ch211-243j20.2 (109929114).
* Uridine => UMP. GTP + Uridine <=> GDP + UMP (R00968, EC 2.7.1.48). Catalysed by uridine kinase: 109912523, 109913516, 109925380, si:ch211-243j20.2.
* Uridine <=> Uracil. Uridine + Orthophosphate <=> Uracil + alpha-D-Ribose 1-phosphate (R01876, EC 2.4.2.3). Catalysed by uridine phosphorylase: upp1 (109933731).
* CMP => Cytidine. CMP + H2O <=> Cytidine + Orthophosphate (R00511, EC 3.1.3.5, 3.1.3.91). Catalysed by 5'-nucleotidase: 109915379, 109917191, 109920523, 109925366, 109927690; 5'-nucleotidase: nt5e; 7-methylguanosine nucleotidase: 109926648, nt5c3a (109936861).
* Cytidine => CMP. ATP + Cytidine <=> ADP + CMP (R00513, EC 2.7.1.48). Catalysed by uridine kinase: 109912523, 109913516, 109925380, si:ch211-243j20.2.
* CMP <=> CDP. ATP + CMP <=> ADP + CDP (R00512, EC 2.7.4.14). Catalysed by UMP-CMP kinase: cmpk1; UMP-CMP kinase 2, mitochondrial: cmpk2.
* Cytidine => CMP. GTP + Cytidine <=> GDP + CMP (R00517, EC 2.7.1.48). Catalysed by uridine kinase: 109912523, 109913516, 109925380, si:ch211-243j20.2.
* Cytidine => Uridine. Cytidine + H2O <=> Uridine + Ammonia (R01878, EC 3.5.4.5). Catalysed by cytidine deaminase: 109917403.
* dCMP => dUMP. dCMP + H2O <=> dUMP + Ammonia (R01663, EC 3.5.4.12). Catalysed by dCMP deaminase: dctd (109932134).
* dUMP => dUDP. ATP + dUMP <=> ADP + dUDP (R02098, EC 2.7.4.9). Catalysed by dTMP kinase: dtymk.
* dUMP => Deoxyuridine. dUMP + H2O <=> Deoxyuridine + Orthophosphate (R02102, EC 3.1.3.5, 3.1.3.89). Catalysed by 5'-nucleotidase: 109915379, 109917191, 109920523, 109925366, 109927690; 5'-deoxynucleotidase: hddc2; 5'-nucleotidase: nt5e.
* Deoxyuridine => dUMP. ATP + Deoxyuridine <=> ADP + dUMP (R02099, EC 2.7.1.21). Catalysed by thymidine kinase: tk1 (109910593), tk2 (109932703).
* dCMP => Deoxycytidine. dCMP + H2O <=> Deoxycytidine + Orthophosphate (R01664, EC 3.1.3.5, 3.1.3.89). Catalysed by 5'-nucleotidase: 109915379, 109917191, 109920523, 109925366, 109927690; 5'-deoxynucleotidase: hddc2; 5'-nucleotidase: nt5e.
* Deoxycytidine => dCMP. ATP + Deoxycytidine <=> ADP + dCMP (R01666, EC 2.7.1.74). Catalysed by deoxycitidine/deoxyadenosine/deoxyguanosine kinase: zgc:110540.
* dCMP <=> dCDP. ATP + dCMP <=> ADP + dCDP (R01665, EC 2.7.4.14). Catalysed by UMP-CMP kinase: cmpk1; UMP-CMP kinase 2, mitochondrial: cmpk2.
* Deoxycytidine => Deoxyuridine. Deoxycytidine + H2O <=> Deoxyuridine + Ammonia (R02485, EC 3.5.4.5). Catalysed by cytidine deaminase: 109917403.
* dTMP => Thymidine. dTMP + H2O <=> Thymidine + Orthophosphate (R01569, EC 3.1.3.5, 3.1.3.89). Catalysed by 5'-nucleotidase: 109915379, 109917191, 109920523, 109925366, 109927690; 5'-deoxynucleotidase: hddc2; 5'-nucleotidase: nt5e.
* Thymidine => dTMP. ATP + Thymidine <=> ADP + dTMP (R01567, EC 2.7.1.21). Catalysed by thymidine kinase: tk1, tk2.
* Thymidine <=> Thymine. Thymidine + Orthophosphate <=> Thymine + 2-Deoxy-D-ribose 1-phosphate (R01570, EC 2.4.2.4). Catalysed by thymidine phosphorylase: 109913282.
* dTDP => dTMP. dTDP + H2O <=> dTMP + Orthophosphate (R02092, EC 3.6.1.5). Catalysed by apyrase: entpd3, entpd1, 109913361.
* dTTP => dTDP. dTTP + H2O <=> dTDP + Orthophosphate (R02095, EC 3.6.1.5). Catalysed by apyrase: entpd3, entpd1, 109913361.
* dTTP => dTMP. dTTP + H2O <=> dTMP + Diphosphate (R11323, EC 3.6.1.9, 3.6.1.-). Catalysed by ectonucleotide pyrophosphatase/phosphodiesterase family member 1/3: 109919650, 109933524; putative bifunctional nucleoside triphosphate pyrophosphatase / methyltransferase: asmtl (109914048).
* Adenosine <=> AMP. ATP + Adenosine <=> ADP + AMP (R00185, EC 2.7.1.20). Catalysed by adenosine kinase: 109936756.
* Adenosine <=> Adenine. Adenosine + Orthophosphate <=> Adenine + alpha-D-Ribose 1-phosphate (R01561, EC 2.4.2.1). Catalysed by purine-nucleoside phosphorylase: pnp6, pnp4a; purine-nucleoside/S-methyl-5'-thioadenosine phosphorylase / adenosine deaminase: lacc1.
* Xanthine => Xanthosine 5'-phosphate. Xanthosine 5'-phosphate + Diphosphate <=> Xanthine + 5-Phospho-alpha-D-ribose 1-diphosphate (R02142, EC 2.4.2.8). Catalysed by hypoxanthine phosphoribosyltransferase: 109917861, hprt1.
* Xanthosine 5'-phosphate => Xanthosine. Xanthosine 5'-phosphate + H2O <=> Xanthosine + Orthophosphate (R02719, EC 3.1.3.5). Catalysed by 5'-nucleotidase: 109915379, 109917191, 109920523, 109925366, 109927690; 5'-nucleotidase: nt5e.
* Xanthosine <=> Xanthine. Xanthosine + Orthophosphate <=> Xanthine + alpha-D-Ribose 1-phosphate (R02297, EC 2.4.2.1). Catalysed by purine-nucleoside phosphorylase: pnp6, pnp4a.
* ATP => ADP. ATP + H2O <=> ADP + Orthophosphate (R00086, EC 3.6.1.15, 3.6.1.5). Catalysed by apyrase: entpd3, entpd1, 109913361; nucleoside-triphosphatase: ntpcr (109926990).
* ATP => AMP. ATP + H2O <=> AMP + Diphosphate (R00087, EC 3.6.1.9). Catalysed by ectonucleotide pyrophosphatase/phosphodiesterase family member 1/3: 109919650, 109933524.
* GTP => GDP. GTP + H2O <=> GDP + Orthophosphate (R00335, EC 3.6.1.5). Catalysed by apyrase: entpd3, entpd1, 109913361.
* GTP => GMP. GTP + H2O <=> GMP + Diphosphate (R00426, EC 3.6.1.9). Catalysed by ectonucleotide pyrophosphatase/phosphodiesterase family member 1/3: 109919650, 109933524.
* UTP => UDP. UTP + H2O <=> UDP + Orthophosphate (R00159, EC 3.6.1.5). Catalysed by apyrase: entpd3, entpd1, 109913361.
* UTP => UMP. UTP + H2O <=> UMP + Diphosphate (R00662, EC 3.6.1.9, 3.6.1.-). Catalysed by ectonucleotide pyrophosphatase/phosphodiesterase family member 1/3: 109919650, 109933524; putative bifunctional nucleoside triphosphate pyrophosphatase / methyltransferase: asmtl.
* CTP => CMP. CTP + H2O <=> CMP + Diphosphate (R00515, EC 3.6.1.9, 3.6.1.-). Catalysed by ectonucleotide pyrophosphatase/phosphodiesterase family member 1/3: 109919650, 109933524; putative bifunctional nucleoside triphosphate pyrophosphatase / methyltransferase: asmtl.
* CTP => CDP. CTP + H2O <=> CDP + Orthophosphate (R00569, EC 3.6.1.5). Catalysed by apyrase: entpd3, entpd1, 109913361.
* XTP => Xanthosine 5'-phosphate. XTP + H2O <=> Xanthosine 5'-phosphate + Diphosphate (R02720, EC 3.6.1.66). Catalysed by XTP/dITP diphosphohydrolase: itpa (109919031).
* dIDP <=> dITP. ATP + dIDP <=> ADP + dITP (R03530, EC 2.7.4.6). Catalysed by nucleoside-diphosphate kinase: nme3, 109917651, nme4, 109932516.
* dITP => 2'-Deoxyinosine 5'-phosphate. dITP + H2O <=> 2'-Deoxyinosine 5'-phosphate + Diphosphate (R03531, EC 3.6.1.66). Catalysed by XTP/dITP diphosphohydrolase: itpa.
* 2'-Deoxyinosine 5'-phosphate => Deoxyinosine. 2'-Deoxyinosine 5'-phosphate + H2O <=> Deoxyinosine + Orthophosphate (R12958, EC 3.1.3.5, 3.1.3.89). Catalysed by 5'-nucleotidase: 109915379, 109917191, 109920523, 109925366, 109927690; 5'-deoxynucleotidase: hddc2; 5'-nucleotidase: nt5e.
* Deoxyinosine <=> Hypoxanthine. Deoxyinosine + Orthophosphate <=> Hypoxanthine + 2-Deoxy-D-ribose 1-phosphate (R02748, EC 2.4.2.1). Catalysed by purine-nucleoside phosphorylase: pnp6, pnp4a.
* dIDP => 2'-Deoxyinosine 5'-phosphate. dIDP + H2O <=> 2'-Deoxyinosine 5'-phosphate + Orthophosphate (R10235, EC 3.6.1.64). Catalysed by U8 snoRNA-decapping enzyme: zgc:103759 (125488267).
* ITP => IDP. ITP + H2O <=> IDP + Orthophosphate (R00719, EC 3.6.1.5). Catalysed by apyrase: entpd3, entpd1, 109913361.
* IDP <=> ITP. ATP + IDP <=> ADP + ITP (R00722, EC 2.7.4.6). Catalysed by nucleoside-diphosphate kinase: nme3, 109917651, nme4, 109932516.
* IDP => IMP. IDP + H2O <=> IMP + Orthophosphate (R00961, EC 3.6.1.5, 3.6.1.6, 3.6.1.64). Catalysed by apyrase: entpd3, entpd1, 109913361; ectonucleoside triphosphate diphosphohydrolase 5/6: entpd6; soluble calcium-activated nucleotidase 1: 109931464; ectonucleoside triphosphate diphosphohydrolase 4: entpd4, 109923666; U8 snoRNA-decapping enzyme: zgc:103759.
* dAMP <=> dADP. ATP + dAMP <=> ADP + dADP (R01547, EC 2.7.4.3). Catalysed by adenylate kinase: ak7b, ak1, ak5, 109923798, ak2.
* dAMP => Deoxyadenosine. dAMP + H2O <=> Deoxyadenosine + Orthophosphate (R02088, EC 3.1.3.5, 3.1.3.89). Catalysed by 5'-nucleotidase: 109915379, 109917191, 109920523, 109925366, 109927690; 5'-deoxynucleotidase: hddc2; 5'-nucleotidase: nt5e.
* Deoxyadenosine => dAMP. ATP + Deoxyadenosine <=> ADP + dAMP (R02089, EC 2.7.1.76). Catalysed by deoxycitidine/deoxyadenosine/deoxyguanosine kinase: zgc:110540.
* Deoxyadenosine => Deoxyinosine. Deoxyadenosine + H2O <=> Deoxyinosine + Ammonia (R02556, EC 3.5.4.4). Catalysed by adenosine deaminase: ada, 109934315.
* Deoxyadenosine <=> Adenine. Deoxyadenosine + Orthophosphate <=> Adenine + 2-Deoxy-D-ribose 1-phosphate (R02557, EC 2.4.2.1). Catalysed by purine-nucleoside phosphorylase: pnp6, pnp4a.

Name of this pathway: Nucleotide metabolism - Rhincodon typus (whale shark)
KEGG pathway rtp01232
Class: Pathway map

## Modules complete in this genome
* Adenine ribonucleotide biosynthesis, IMP => ADP,ATP (M00049)
* Guanine ribonucleotide biosynthesis, IMP => GDP,GTP (M00050)
* Pyrimidine ribonucleotide biosynthesis, UMP => UDP/UTP,CDP/CTP (M00052)
* Deoxyribonucleotide biosynthesis, ADP/GDP/CDP/UDP => dATP/dGTP/dCTP/dUTP (M00053)
* Pyrimidine deoxyribonucleotide biosynthesis, UDP => dTTP (M00938)
* Guanine ribonucleotide degradation, GMP => Urate (M00959)
* Adenine ribonucleotide degradation, AMP => Urate (M00958)
